One subsystem of M_xanthus_V4_efflux_P_B_subtilis (BondonMickael/M_xanthus-E_coli-Predation), a genome-scale metabolic model of an organism or community that the file does not name: 5 reactions and 12 genes.
The model file names no subsystems; reactions are grouped by the subsystem or pathway that their identifiers have in BiGG, VMH, KEGG or MetaCyc, so a group may be only a fragment of its pathway.

- H2O + 3-phosphoadenylylsulfate => APS + Phosphate in the cytosol. 3'-Phospho-5'-adenylyl sulfate 3'-phosphohydrolase [c] (EC 3.1.3.7), encoded by MXAN_2369.
- APS + trdrd => AMP + H+ + Sulfite + trdox in the cytosol. AMP,sulfite:thioredoxin-disulfide oxidoreductase(adenosine-5'-phosphosulfate-forming) [c] (EC 1.8.4.10), encoded by MXAN_2340.
- 3 H2O + H2S + 3 NADP <=> 3 H+ + 3 NADPH + Sulfite in the cytosol. hydrogen-sulfide:NADP+ oxidoreductase (EC 1.8.2.2, 1.8.1.2), encoded by MXAN_2335 and MXAN_2334.
- 3-phosphoadenylylsulfate + trdrd => H+ + Adenosine 3-5-bisphosphate + Sulfite + trdox in the cytosol. adenosine 3',5'-bisphosphate,sulfite:oxidized-thioredoxin oxidoreductase (3'-phosphoadenosine-5'-phosphosulfate -forming) [c] (EC 1.8.4.8), encoded by (MXAN_6848 and MXAN_6931 and MXAN_2652 and MXAN_6469 and MXAN_3703 and MXAN_5670 and MXAN_2256) or MXAN_2340.
- C15602 + H2S <=> Polysulfide + p-Hydroquinone in the cytosol. sulfide:quinone oxidoreductase [c] (EC 1.8.5.-), encoded by MXAN_0181.

Genes: MXAN_2340, MXAN_2369, MXAN_6848, MXAN_6931, MXAN_2652, MXAN_6469, MXAN_3703, MXAN_5670, MXAN_2256, MXAN_2335, MXAN_2334, MXAN_0181

Subsystem: Sulfur metabolism